# Cardiolipin Biosynthesis CL(22:5(4Z,7Z,10Z,13Z,16Z)/22:6(4Z,7Z,10Z,13Z,16Z,19Z)/22:5(7Z,10Z,13Z,16Z,19Z)/18:2(9Z,12Z)) (SMP0030025, PW030903)

Organism: Homo sapiens
Category: Metabolic

## Description
Cardiolipin (CL) is an important component of the inner mitochondrial membrane where it constitutes about 20% of the total lipid composition. It is essential for the optimal function of numerous enzymes that are involved in mitochondrial energy metabolism. (Wikipedia) Cardiolipin biosynthesis occurs mainly in the mitochondria, but there also exists an alternative synthesis route for CDP-diacylglycerol that takes place in the endoplasmic reticulum. This second route may supplement this pathway. All membrane-localized enzymes are coloured dark green in the image. First, dihydroxyacetone phosphate (or glycerone phosphate) from glycolysis is used by the cytosolic enzyme glycerol-3-phosphate dehydrogenase [NAD(+)] to synthesize sn-glycerol 3-phosphate. Second, the mitochondrial outer membrane enzyme glycerol-3-phosphate acyltransferase esterifies an acyl-group to the sn-1 position of sn-glycerol 3-phosphate to form 1-acyl-sn-glycerol 3-phosphate (lysophosphatidic acid or LPA). Third, the enzyme 1-acyl-sn-glycerol-3-phosphate acyltransferase converts LPA into phosphatidic acid (PA or 1,2-diacyl-sn-glycerol 3-phosphate) by esterifying an acyl-group to the sn-2 position of the glycerol backbone. PA is then transferred to the inner mitochondrial membrane to continue cardiolipin synthesis. Fourth, magnesium-dependent phosphatidate cytidylyltransferase catalyzes the conversion of PA into CDP-diacylglycerol. Fifth, CDP-diacylglycerol--glycerol-3-phosphate 3-phosphatidyltransferase synthesizes phosphatidylglycerophosphate (PGP). Sixth, phosphatidylglycerophosphatase and protein-tyrosine phosphatase dephosphorylates PGP to form phosphatidylglycerol (PG). Last, cardiolipin synthase catalyzes the synthesis of cardiolipin by transferring a phosphatidyl group from a second CDP-diacylglycerol to PG. It requires a divalent metal cation cofactor.

## Steps
1. NADH + Dihydroxyacetone phosphate + Hydrogen Ion => NAD + Glycerol 3-phosphate; catalyst: Glycerol-3-phosphate dehydrogenase [NAD(+)], cytoplasmic (GPD1)
2. Osbondoyl-CoA + Glycerol 3-phosphate => Coenzyme A + LPA(22:5(4Z,7Z,10Z,13Z,16Z)/0:0); catalyst: Glycerol-3-phosphate acyltransferase 1, mitochondrial (GPAM)
3. Docosahexaenoyl-CoA + LPA(22:5(4Z,7Z,10Z,13Z,16Z)/0:0) => Coenzyme A + PA(22:5(4Z,7Z,10Z,13Z,16Z)/22:6(4Z,7Z,10Z,13Z,16Z,19Z)); catalyst: 1-acyl-sn-glycerol-3-phosphate acyltransferase epsilon (AGPAT5)
4. Cytidine triphosphate + PA(22:5(4Z,7Z,10Z,13Z,16Z)/22:6(4Z,7Z,10Z,13Z,16Z,19Z)) => Pyrophosphate + CDP-DG(22:5(4Z,7Z,10Z,13Z,16Z)/22:6(4Z,7Z,10Z,13Z,16Z,19Z)); catalyst: Phosphatidate cytidylyltransferase 2 (CDS2); EC 2.7.7.41
5. CDP-DG(22:5(4Z,7Z,10Z,13Z,16Z)/22:6(4Z,7Z,10Z,13Z,16Z,19Z)) + Glycerol 3-phosphate => Cytidine monophosphate + PGP(22:5(4Z,7Z,10Z,13Z,16Z)/22:6(4Z,7Z,10Z,13Z,16Z,19Z)); catalyst: CDP-diacylglycerol--glycerol-3-phosphate 3-phosphatidyltransferase, mitochondrial (PGS1); EC 2.7.8.5
6. Water + PGP(22:5(4Z,7Z,10Z,13Z,16Z)/22:6(4Z,7Z,10Z,13Z,16Z,19Z)) => PG(22:5(4Z,7Z,10Z,13Z,16Z)/22:6(4Z,7Z,10Z,13Z,16Z,19Z)) + Phosphate; catalyst: Phosphatidylglycerophosphatase and protein-tyrosine phosphatase 1 (PTPMT1)
7. PG(22:5(4Z,7Z,10Z,13Z,16Z)/22:6(4Z,7Z,10Z,13Z,16Z,19Z)) + CDP-DG(22:5(7Z,10Z,13Z,16Z,19Z)/18:2(9Z,12Z)) => Cytidine monophosphate + CL(22:5(4Z,7Z,10Z,13Z,16Z)/22:6(4Z,7Z,10Z,13Z,16Z,19Z)/22:5(7Z,10Z,13Z,16Z,19Z)/18:2(9Z,12Z)); catalyst: Cardiolipin synthase (CRLS1)

## Linked pathways
Glycolysis via Dihydroxyacetone phosphate

## Proteins
Phosphatidate cytidylyltransferase 2 (CDS2, O95674); Cardiolipin synthase (CRLS1, Q9UJA2); CDP-diacylglycerol--glycerol-3-phosphate 3-phosphatidyltransferase, mitochondrial (PGS1, Q32NB8); Glycerol-3-phosphate acyltransferase 1, mitochondrial (GPAM, Q9HCL2); Glycerol-3-phosphate dehydrogenase [NAD(+)], cytoplasmic (GPD1, P21695); Phosphatidylglycerophosphatase and protein-tyrosine phosphatase 1 (PTPMT1, Q8WUK0); 1-acyl-sn-glycerol-3-phosphate acyltransferase epsilon (AGPAT5, Q9NUQ2)

## Metabolites
CDP-DG(22:5(4Z,7Z,10Z,13Z,16Z)/22:6(4Z,7Z,10Z,13Z,16Z,19Z)); CDP-DG(22:5(7Z,10Z,13Z,16Z,19Z)/18:2(9Z,12Z)); CL(22:5(4Z,7Z,10Z,13Z,16Z)/22:6(4Z,7Z,10Z,13Z,16Z,19Z)/22:5(7Z,10Z,13Z,16Z,19Z)/18:2(9Z,12Z)); Coenzyme A; Cytidine monophosphate; Cytidine triphosphate; Dihydroxyacetone phosphate; Docosahexaenoyl-CoA; Glycerol 3-phosphate; Hydrogen Ion; LPA(22:5(4Z,7Z,10Z,13Z,16Z)/0:0); NAD; NADH; Osbondoyl-CoA; PA(22:5(4Z,7Z,10Z,13Z,16Z)/22:6(4Z,7Z,10Z,13Z,16Z,19Z)); PG(22:5(4Z,7Z,10Z,13Z,16Z)/22:6(4Z,7Z,10Z,13Z,16Z,19Z)); PGP(22:5(4Z,7Z,10Z,13Z,16Z)/22:6(4Z,7Z,10Z,13Z,16Z,19Z)); Phosphate; Pyrophosphate; Water

## References
PMID 16678169, PMID 21173190, PMID 22409430, PMID 18238778, PMID 16460752, PMID 24549054, PMID 7772607, PMID 14702039, PMID 17974005